A KEGG organism pathway
Organism: Psychrobacter urativorans (Prokaryotes > Bacteria > other Gammaproteobacteria > Psychrobacter) (part 3 of 7)
Genes are placed on KEGG's reference pathway by orthology. The organism may not use every step.

[Reaction sequence 25]
Step 5: Dephospho-CoA <=> CoA. ATP + Dephospho-CoA <=> ADP + CoA (R00130, EC 2.7.1.24). Catalysed by dephospho-CoA kinase: coaE (AOC03_06740).

[Reaction sequence 26]
Step 1: Pimeloyl-[acyl-carrier protein] <=> 8-Amino-7-oxononanoate. Pimeloyl-[acyl-carrier protein] + L-Alanine <=> 8-Amino-7-oxononanoate + Acyl-carrier protein + CO2 (R10124, EC 2.3.1.47). Catalysed by 8-amino-7-oxononanoate synthase: AOC03_06340.
Step 2: New starting compound: Pimeloyl-CoA <=> 8-Amino-7-oxononanoate. Pimeloyl-CoA + L-Alanine <=> 8-Amino-7-oxononanoate + CoA + CO2 (R03210, EC 2.3.1.47). Catalysed by 8-amino-7-oxononanoate synthase: AOC03_06340.
Step 3: 8-Amino-7-oxononanoate <=> 7,8-Diaminononanoate. S-Adenosyl-L-methionine + 8-Amino-7-oxononanoate <=> S-Adenosyl-4-methylthio-2-oxobutanoate + 7,8-Diaminononanoate (R03231, EC 2.6.1.62). Catalysed by adenosylmethionine---8-amino-7-oxononanoate aminotransferase: AOC03_08255.
Step 4: 7,8-Diaminononanoate <=> Dethiobiotin. ATP + 7,8-Diaminononanoate + CO2 <=> ADP + Orthophosphate + Dethiobiotin (R03182, EC 6.3.3.3). Catalysed by dethiobiotin synthetase: AOC03_08260.
Step 5: Dethiobiotin <=> Biotin. Dethiobiotin + Sulfur donor + 2 S-Adenosyl-L-methionine + 2 e- + 2 H+ <=> Biotin + 2 L-Methionine + 2 5'-Deoxyadenosine (R01078, EC 2.8.1.6). Catalysed by biotin synthase: AOC03_04820.

[Reaction sequence 27]
Step 1: GTP <=> (8S)-3',8-Cyclo-7,8-dihydroguanosine 5'-triphosphate. GTP + S-Adenosyl-L-methionine + Reduced acceptor <=> (8S)-3',8-Cyclo-7,8-dihydroguanosine 5'-triphosphate + 5'-Deoxyadenosine + L-Methionine + Acceptor (R09394, EC 4.1.99.22). Catalysed by GTP 3',8-cyclase: AOC03_09310.
Step 2: (8S)-3',8-Cyclo-7,8-dihydroguanosine 5'-triphosphate <=> Precursor Z. (8S)-3',8-Cyclo-7,8-dihydroguanosine 5'-triphosphate + H2O <=> Precursor Z + Diphosphate (R11372, EC 4.6.1.17). Catalysed by cyclic pyranopterin monophosphate synthase: AOC03_09325.
Step 3: Precursor Z <=> Molybdopterin. Precursor Z + 2 Thiocarboxy-[sulfur-carrier protein] <=> Molybdopterin + 2 Sulfur-carrier protein (R09395, EC 2.8.1.12). Catalysed by molybdopterin synthase catalytic subunit: AOC03_09335.
Step 4: Molybdopterin <=> Adenylated molybdopterin. ATP + Molybdopterin <=> Diphosphate + Adenylated molybdopterin (R09726, EC 2.7.7.75). Catalysed by molybdopterin adenylyltransferase: AOC03_09315.
Step 5: Adenylated molybdopterin <=> Molybdoenzyme molybdenum cofactor. Adenylated molybdopterin + Molybdate <=> Molybdoenzyme molybdenum cofactor + AMP + H2O (R09735, EC 2.10.1.1). Catalysed by molybdopterin molybdotransferase: AOC03_09305.

[Reaction sequence 28]
Step 1: IMP <=> N6-(1,2-Dicarboxyethyl)-AMP. GTP + IMP + L-Aspartate <=> GDP + Orthophosphate + N6-(1,2-Dicarboxyethyl)-AMP (R01135, EC 6.3.4.4). Catalysed by adenylosuccinate synthase: AOC03_02320.
Step 2: N6-(1,2-Dicarboxyethyl)-AMP <=> AMP. N6-(1,2-Dicarboxyethyl)-AMP <=> Fumarate + AMP (R01083, EC 4.3.2.2). Catalysed by adenylosuccinate lyase: AOC03_00470.
Step 3: AMP <=> ADP. ATP + AMP <=> 2 ADP (R00127, EC 2.7.4.3). Catalysed by adenylate kinase: AOC03_02975.
Step 4: ADP <=> ATP. ATP + NDP <=> ADP + Nucleoside triphosphate (R00331, EC 2.7.4.6). Catalysed by nucleoside-diphosphate kinase: AOC03_02310.

[Reaction sequence 29]
Step 1: D-Ribulose 5-phosphate <=> D-Arabinose 5-phosphate. D-Arabinose 5-phosphate <=> D-Ribulose 5-phosphate (R01530, EC 5.3.1.13). Catalysed by arabinose-5-phosphate isomerase: AOC03_00135.
Step 2: D-Arabinose 5-phosphate <=> 3-Deoxy-D-manno-octulosonate 8-phosphate. 3-Deoxy-D-manno-octulosonate 8-phosphate + Orthophosphate <=> Phosphoenolpyruvate + D-Arabinose 5-phosphate + H2O (R03254, EC 2.5.1.55). Catalysed by 2-dehydro-3-deoxyphosphooctonate aldolase (KDO 8-P synthase): AOC03_09640.
Step 3: 3-Deoxy-D-manno-octulosonate 8-phosphate <=> 3-Deoxy-D-manno-octulosonate. 3-Deoxy-D-manno-octulosonate 8-phosphate + H2O <=> 3-Deoxy-D-manno-octulosonate + Orthophosphate (R03350, EC 3.1.3.45). Catalysed by 3-deoxy-D-manno-octulosonate 8-phosphate phosphatase (KDO 8-P phosphatase): AOC03_00140.
Step 4: 3-Deoxy-D-manno-octulosonate <=> CMP-3-deoxy-D-manno-octulosonate. CTP + 3-Deoxy-D-manno-octulosonate <=> Diphosphate + CMP-3-deoxy-D-manno-octulosonate (R03351, EC 2.7.7.38). Catalysed by 3-deoxy-manno-octulosonate cytidylyltransferase (CMP-KDO synthetase): AOC03_11250.

[Reaction sequence 30]
Step 1: Glycine + Lipoylprotein <=> [Protein]-S8-aminomethyldihydrolipoyllysine + CO2 (R03425, EC 1.4.4.2). Catalysed by glycine cleavage system P protein (glycine dehydrogenase): AOC03_10470.
Step 2: [Protein]-S8-aminomethyldihydrolipoyllysine + Tetrahydrofolate <=> Dihydrolipoylprotein + 5,10-Methylenetetrahydrofolate + Ammonia (R04125, EC 2.1.2.10). Catalysed by glycine cleavage system T protein (aminomethyltransferase): gcvT (AOC03_10485).
Step 3: Dihydrolipoylprotein <=> Lipoylprotein. Dihydrolipoylprotein + NAD+ <=> Lipoylprotein + NADH + H+ (R03815, EC 1.8.1.4). Catalysed by dihydrolipoyl dehydrogenase: AOC03_06975, AOC03_10330.
Step 4: From the substrate of step 2: Glycine + Tetrahydrofolate <=> Ammonia + 5,10-Methylenetetrahydrofolate. Glycine + Tetrahydrofolate + NAD+ <=> 5,10-Methylenetetrahydrofolate + Ammonia + CO2 + NADH + H+ (R01221, EC 1.4.1.27). Catalysed by glycine cleavage system P protein (glycine dehydrogenase): AOC03_10470; dihydrolipoyl dehydrogenase: AOC03_06975, AOC03_10330; glycine cleavage system T protein (aminomethyltransferase): gcvT; glycine cleavage system H protein: AOC03_10480.

[Reaction sequence 31]
Step 1: 3-Methyl-2-oxobutanoic acid + Acetyl-CoA <=> alpha-Isopropylmalate. alpha-Isopropylmalate + CoA <=> Acetyl-CoA + 3-Methyl-2-oxobutanoic acid + H2O (R01213, EC 2.3.3.13). Catalysed by 2-isopropylmalate synthase: AOC03_00550.
Step 2: alpha-Isopropylmalate => (2R,3S)-3-Isopropylmalate. alpha-Isopropylmalate <=> 2-Isopropylmaleate + H2O (R03968, EC 4.2.1.33). Catalysed by 3-isopropylmalate/(R)-2-methylmalate dehydratase large subunit: AOC03_02625; 3-isopropylmalate/(R)-2-methylmalate dehydratase small subunit: AOC03_02620. Then: (2R,3S)-3-Isopropylmalate <=> 2-Isopropylmaleate + H2O (R04001, EC 4.2.1.33). Catalysed by 3-isopropylmalate/(R)-2-methylmalate dehydratase large subunit: AOC03_02625; 3-isopropylmalate/(R)-2-methylmalate dehydratase small subunit: AOC03_02620.
Step 3: (2R,3S)-3-Isopropylmalate <=> 4-Methyl-2-oxopentanoate. (2R,3S)-3-Isopropylmalate + NAD+ <=> (2S)-2-Isopropyl-3-oxosuccinate + NADH + H+ (R04426, EC 1.1.1.85). Catalysed by 3-isopropylmalate dehydrogenase: AOC03_02610. Then: 4-Methyl-2-oxopentanoate + CO2 <=> (2S)-2-Isopropyl-3-oxosuccinate (R01652). Non-enzymatic.

[Reaction sequence 32]
Step 1: Octanoyl-[acp] <=> [Lipoyl-carrier protein E2]-N6-octanoyl-L-lysine. Octanoyl-[acp] + Lipoyl-carrier protein E2 <=> [Lipoyl-carrier protein E2]-N6-octanoyl-L-lysine + Acyl-carrier protein (R12427, EC 2.3.1.181). Catalysed by lipoyl(octanoyl) transferase: AOC03_02190.
Step 2: [Lipoyl-carrier protein E2]-N6-octanoyl-L-lysine <=> Enzyme N6-(dihydrolipoyl)lysine. [Lipoyl-carrier protein E2]-N6-octanoyl-L-lysine + [Fe-S] cluster scaffold protein carrying a [4Fe-4S]2+ cluster + 2 S-Adenosyl-L-methionine + 2 Reduced [2Fe-2S] ferredoxin + 8 H+ <=> Enzyme N6-(dihydrolipoyl)lysine + [Fe-S] cluster scaffold protein + 2 Hydrogen sulfide + 4 Fe2+ + 2 L-Methionine + 2 5'-Deoxyadenosine + 2 Oxidized [2Fe-2S] ferredoxin (R12423, EC 2.8.1.8). Catalysed by lipoyl synthase: AOC03_10210.
Step 3: From the substrate of step 1: Octanoyl-[acp] <=> [Glycine cleavage system H]-N6-octanoyl-L-lysine. Octanoyl-[acp] + Glycine cleavage system H <=> [Glycine cleavage system H]-N6-octanoyl-L-lysine + Acyl-carrier protein (R12428, EC 2.3.1.181). Catalysed by lipoyl(octanoyl) transferase: AOC03_02190.
Step 4: [Glycine cleavage system H]-N6-octanoyl-L-lysine <=> Dihydrolipoylprotein. [Glycine cleavage system H]-N6-octanoyl-L-lysine + [Fe-S] cluster scaffold protein carrying a [4Fe-4S]2+ cluster + 2 S-Adenosyl-L-methionine + 2 Reduced [2Fe-2S] ferredoxin + 8 H+ <=> Dihydrolipoylprotein + [Fe-S] cluster scaffold protein + 2 Hydrogen sulfide + 4 Fe2+ + 2 L-Methionine + 2 5'-Deoxyadenosine + 2 Oxidized [2Fe-2S] ferredoxin (R12424, EC 2.8.1.8). Catalysed by lipoyl synthase: AOC03_10210.

[Reaction sequence 33]
Step 1: GMP <=> Guanosine. GMP + H2O <=> Guanosine + Orthophosphate (R01227, EC 3.1.3.5). Catalysed by 5'-nucleotidase: AOC03_05325; 5'/3'-nucleotidase: AOC03_02250.
Step 2: Guanosine <=> Guanine. Guanosine + Orthophosphate <=> Guanine + alpha-D-Ribose 1-phosphate (R02147, EC 2.4.2.1). Catalysed by purine-nucleoside/S-methyl-5'-thioadenosine phosphorylase / adenosine deaminase: AOC03_01965; purine/pyrimidine-nucleoside phosphorylase: AOC03_02430, AOC03_06730.
Step 3: Guanine <=> Xanthine. Guanine + H2O <=> Xanthine + Ammonia (R01676, EC 3.5.4.3). Catalysed by guanine deaminase: AOC03_01875.
Step 4: Xanthine <=> Urate. Reaction R02103 (AOC03_01890, AOC03_01885), as in step 7 of reaction sequence 21.

[Reaction sequence 34]
Step 1: UDP-N-acetyl-alpha-D-glucosamine <=> UDP-N-acetyl-2-amino-2-deoxy-D-glucuronate. UDP-N-acetyl-alpha-D-glucosamine + 2 NAD+ + H2O <=> UDP-N-acetyl-2-amino-2-deoxy-D-glucuronate + 2 NADH + 2 H+ (R00421, EC 1.1.1.136). Catalysed by UDP-N-acetyl-D-glucosamine/UDP-N-acetyl-D-galactosamine dehydrogenase: AOC03_03130.
Step 2: UDP-N-acetyl-2-amino-2-deoxy-D-glucuronate <=> UDP-N-acetyl-D-galactosaminuronic acid (R08706, EC 5.1.3.45). Catalysed by UDP-N-acetylglucosamine/UDP-N-acetyl-alpha-D-glucosaminouronate 4-epimerase: AOC03_03125.
Step 3: From the substrate of step 1: UDP-N-acetyl-alpha-D-glucosamine <=> UDP-N-acetyl-D-galactosamine (R00418, EC 5.1.3.7). Catalysed by UDP-N-acetylglucosamine/UDP-N-acetyl-alpha-D-glucosaminouronate 4-epimerase: AOC03_03125.
Step 4: UDP-N-acetyl-D-galactosamine <=> UDP-N-acetyl-D-galactosaminuronic acid. UDP-N-acetyl-D-galactosamine + 2 NAD+ + H2O <=> UDP-N-acetyl-D-galactosaminuronic acid + 2 NADH + 2 H+ (R06894, EC 1.1.1.-). Catalysed by UDP-N-acetyl-D-glucosamine/UDP-N-acetyl-D-galactosamine dehydrogenase: AOC03_03130.

[Reaction sequence 35]
Step 1: 1,6-Anhydro-N-acetyl-beta-muramate <=> N-Acetylmuramic acid 6-phosphate. ATP + 1,6-Anhydro-N-acetyl-beta-muramate + H2O <=> ADP + N-Acetylmuramic acid 6-phosphate (R12755, EC 2.7.1.170). Catalysed by anhydro-N-acetylmuramic acid kinase: AOC03_05390.
Step 2: N-Acetylmuramic acid 6-phosphate <=> N-Acetylmuramate. N-Acetylmuramic acid 6-phosphate + H2O <=> N-Acetylmuramate + Orthophosphate (R11785, EC 3.1.3.105). Catalysed by N-acetyl-D-muramate 6-phosphate phosphatase: AOC03_07065.
Step 3: N-Acetylmuramate <=> N-Acetylmuramic acid alpha-1-phosphate. N-Acetylmuramate + ATP <=> N-Acetylmuramic acid alpha-1-phosphate + ADP (R11024, EC 2.7.1.221). Catalysed by N-acetylmuramate 1-kinase: AOC03_10720.
Step 4: N-Acetylmuramic acid alpha-1-phosphate <=> UDP-N-acetylmuramate. N-Acetylmuramic acid alpha-1-phosphate + UTP <=> UDP-N-acetylmuramate + Diphosphate (R11025, EC 2.7.7.99). Catalysed by N-acetyl-alpha-D-muramate 1-phosphate uridylyltransferase: AOC03_10725.

[Reaction sequence 36]
Step 1: 3-Phospho-D-glycerate <=> 3-Phosphonooxypyruvate. 3-Phospho-D-glycerate + NAD+ <=> 3-Phosphonooxypyruvate + NADH + H+ (R01513, EC 1.1.1.95). Catalysed by D-3-phosphoglycerate dehydrogenase / 2-oxoglutarate reductase: AOC03_08475.
Step 2: 3-Phosphonooxypyruvate <=> O-Phospho-L-serine. O-Phospho-L-serine + 2-Oxoglutarate <=> 3-Phosphonooxypyruvate + L-Glutamate (R04173, EC 2.6.1.52). Catalysed by phosphoserine aminotransferase: AOC03_00410.
Step 3: O-Phospho-L-serine <=> L-Serine. O-Phospho-L-serine + H2O <=> L-Serine + Orthophosphate (R00582, EC 3.1.3.3). Catalysed by phosphoserine phosphatase: AOC03_04805; phosphoserine / homoserine phosphotransferase: AOC03_01510.

[Reaction sequence 37]
Step 1: Chorismate <=> Prephenate (R01715, EC 5.4.99.5). Catalysed by chorismate mutase / prephenate dehydratase: AOC03_00785.
Step 2: Prephenate <=> Phenylpyruvate. Prephenate <=> Phenylpyruvate + H2O + CO2 (R01373, EC 4.2.1.51). Catalysed by chorismate mutase / prephenate dehydratase: AOC03_00785.
Step 3: Phenylpyruvate <=> L-Phenylalanine. L-Phenylalanine + 2-Oxoglutarate <=> Phenylpyruvate + L-Glutamate (R00694, EC 2.6.1.1, 2.6.1.57, 2.6.1.9). Catalysed by aspartate aminotransferase: AOC03_10095; histidinol-phosphate aminotransferase: AOC03_00790, AOC03_05025; aromatic-amino-acid transaminase: AOC03_11365.

[Reaction sequence 38]
Step 1: Chorismate <=> Prephenate. Reaction R01715 (AOC03_00785), as in step 1 of reaction sequence 37.
Step 2: Prephenate <=> L-Arogenate. Oxaloacetate + L-Arogenate <=> L-Aspartate + Prephenate (R01731, EC 2.6.1.57). Catalysed by aromatic-amino-acid transaminase: AOC03_11365.
Step 3: L-Arogenate <=> L-Tyrosine. L-Arogenate + NAD+ <=> L-Tyrosine + CO2 + NADH + H+ (R00732, EC 1.3.1.43). Catalysed by cyclohexadieny/prephenate dehydrogenase / 3-phosphoshikimate 1-carboxyvinyltransferase: AOC03_00795.

[Reaction sequence 39]
Step 1: L-Glutamate <=> L-Glutamyl 5-phosphate. ATP + L-Glutamate <=> ADP + L-Glutamyl 5-phosphate (R00239, EC 2.7.2.11). Catalysed by glutamate 5-kinase: AOC03_10790.
Step 2: L-Glutamyl 5-phosphate <=> L-Glutamate 5-semialdehyde. L-Glutamate 5-semialdehyde + Orthophosphate + NADP+ <=> L-Glutamyl 5-phosphate + NADPH + H+ (R03313, EC 1.2.1.41). Catalysed by glutamate-5-semialdehyde dehydrogenase: AOC03_08075.
Step 3: L-Glutamate 5-semialdehyde <=> (S)-1-Pyrroline-5-carboxylate. L-Glutamate 5-semialdehyde <=> (S)-1-Pyrroline-5-carboxylate + H2O (R03314). Non-enzymatic.
Step 4: (S)-1-Pyrroline-5-carboxylate <=> L-Proline. L-Proline + NADP+ <=> (S)-1-Pyrroline-5-carboxylate + NADPH + H+ (R01251, EC 1.5.1.2). Catalysed by pyrroline-5-carboxylate reductase: AOC03_07290.

[Reaction sequence 40]
Step 1: Phosphatidate <=> CDP-diacylglycerol. CTP + Phosphatidate <=> Diphosphate + CDP-diacylglycerol (R01799, EC 2.7.7.41). Catalysed by phosphatidate cytidylyltransferase: AOC03_09285, AOC03_10650.
Step 2: CDP-diacylglycerol <=> Phosphatidylserine. CDP-diacylglycerol + L-Serine <=> CMP + Phosphatidylserine (R01800, EC 2.7.8.8). Catalysed by CDP-diacylglycerol---serine O-phosphatidyltransferase: AOC03_03490.
Step 3: Phosphatidylserine <=> Phosphatidylethanolamine. Phosphatidylserine <=> Phosphatidylethanolamine + CO2 (R02055, EC 4.1.1.65). Catalysed by phosphatidylserine decarboxylase: AOC03_05145.

[Reaction sequence 41]
Step 1: Carbamoyl phosphate + L-Ornithine <=> L-Citrulline. Carbamoyl phosphate + L-Ornithine <=> Orthophosphate + L-Citrulline (R01398, EC 2.1.3.3). Catalysed by ornithine carbamoyltransferase: AOC03_00280.
Step 2: L-Citrulline + L-Aspartate <=> N-(L-Arginino)succinate. ATP + L-Citrulline + L-Aspartate <=> AMP + Diphosphate + N-(L-Arginino)succinate (R01954, EC 6.3.4.5). Catalysed by argininosuccinate synthase: AOC03_09695.
Step 3: N-(L-Arginino)succinate <=> L-Arginine + Fumarate. N-(L-Arginino)succinate <=> Fumarate + L-Arginine (R01086, EC 4.3.2.1). Catalysed by argininosuccinate lyase: AOC03_06885.

[Reaction sequence 42]
Step 1: L-Glutamate <=> gamma-L-Glutamyl-L-cysteine. ATP + L-Glutamate + L-Cysteine <=> ADP + Orthophosphate + gamma-L-Glutamyl-L-cysteine (R00894, EC 6.3.2.2). Catalysed by glutamate---cysteine ligase: AOC03_06625.
Step 2: gamma-L-Glutamyl-L-cysteine <=> Glutathione. ATP + gamma-L-Glutamyl-L-cysteine + Glycine <=> ADP + Orthophosphate + Glutathione (R00497, EC 6.3.2.3). Catalysed by glutathione synthase: AOC03_04250.

[Reaction sequence 43]
Step 1: Acetyl-CoA <=> Acetyl phosphate. Acetyl-CoA + Orthophosphate <=> CoA + Acetyl phosphate (R00230, EC 2.3.1.8). Catalysed by phosphate acetyltransferase: AOC03_07520.
Step 2: Acetyl phosphate <=> Acetate. ATP + Acetate <=> ADP + Acetyl phosphate (R00315, EC 2.7.2.1). Catalysed by acetate kinase: AOC03_07525.

[Reaction sequence 44]
Step 1: L-Proline <=> (S)-1-Pyrroline-5-carboxylate. L-Proline + Quinone <=> (S)-1-Pyrroline-5-carboxylate + Hydroquinone (R01253, EC 1.5.5.2). Catalysed by RHH-type transcriptional regulator, proline utilization regulon repressor / proline dehydrogenase / delta 1-pyrroline-5-carboxylate dehydrogenase: AOC03_01900.
Step 2: (S)-1-Pyrroline-5-carboxylate <=> L-Glutamate 5-semialdehyde. L-Glutamate 5-semialdehyde <=> (S)-1-Pyrroline-5-carboxylate + H2O (R03314). Non-enzymatic.
Step 3: L-Glutamate 5-semialdehyde <=> L-Glutamate. L-Glutamate 5-semialdehyde + NADP+ + H2O <=> L-Glutamate + NADPH + H+ (R13148, EC 1.2.1.88). Catalysed by RHH-type transcriptional regulator, proline utilization regulon repressor / proline dehydrogenase / delta 1-pyrroline-5-carboxylate dehydrogenase: AOC03_01900.

[Reaction sequence 45 (genes listed for only part of it)]
Step 1: GTP <=> Formamidopyrimidine nucleoside triphosphate. Reaction R00428 (AOC03_00440), as in step 1 of reaction sequence 12.
Step 2: Formamidopyrimidine nucleoside triphosphate <=> 2,5-Diaminopyrimidine nucleoside triphosphate. Reaction R05046 (AOC03_00440), as in step 2 of reaction sequence 12.
Step 3: 2,5-Diaminopyrimidine nucleoside triphosphate <=> 2,5-Diamino-6-(5'-triphosphoryl-3',4'-trihydroxy-2'-oxopentyl)-amino-4-oxopyrimidine. Reaction R05048 (AOC03_00440), as in step 3 of reaction sequence 12.
Step 4: 2,5-Diamino-6-(5'-triphosphoryl-3',4'-trihydroxy-2'-oxopentyl)-amino-4-oxopyrimidine <=> 7,8-Dihydroneopterin 3'-triphosphate. Reaction R04639 (AOC03_00440), as in step 4 of reaction sequence 12.
Step 5: 7,8-Dihydroneopterin 3'-triphosphate <=> Dihydroneopterin phosphate. Reaction R04638. No gene is listed for this step.
Step 6: Dihydroneopterin phosphate <=> 7,8-Dihydroneopterin. Reaction R04621. No gene is listed for this step.
Step 7: 7,8-Dihydroneopterin <=> 6-(Hydroxymethyl)-7,8-dihydropterin. 7,8-Dihydroneopterin <=> Glycolaldehyde + 6-(Hydroxymethyl)-7,8-dihydropterin (R03504, EC 4.1.2.25). Catalysed by 7,8-dihydroneopterin aldolase/epimerase/oxygenase: AOC03_00805.
Step 8: 6-(Hydroxymethyl)-7,8-dihydropterin <=> 6-Hydroxymethyl-7,8-dihydropterin diphosphate. ATP + 6-(Hydroxymethyl)-7,8-dihydropterin <=> AMP + 6-Hydroxymethyl-7,8-dihydropterin diphosphate (R03503, EC 2.7.6.3). Catalysed by 2-amino-4-hydroxy-6-hydroxymethyldihydropteridine diphosphokinase: AOC03_00810, AOC03_07030.
Step 9: From the product of step 7: 6-(Hydroxymethyl)-7,8-dihydropterin <=> Dihydropteroate. 6-(Hydroxymethyl)-7,8-dihydropterin + 4-Aminobenzoate <=> Dihydropteroate + H2O (R03066, EC 2.5.1.15). Catalysed by dihydropteroate synthase: folP (AOC03_04180).
Step 10: From the product of step 8: 6-Hydroxymethyl-7,8-dihydropterin diphosphate <=> Dihydropteroate. 6-Hydroxymethyl-7,8-dihydropterin diphosphate + 4-Aminobenzoate <=> Diphosphate + Dihydropteroate (R03067, EC 2.5.1.15). Catalysed by dihydropteroate synthase: folP.
Step 11: Dihydropteroate <=> Dihydrofolate. ATP + Dihydropteroate + L-Glutamate <=> ADP + Orthophosphate + Dihydrofolate (R02237, EC 6.3.2.12, 6.3.2.17). Catalysed by dihydrofolate synthase / folylpolyglutamate synthase: AOC03_03905.
Step 12: Dihydrofolate <=> Tetrahydrofolate. Tetrahydrofolate + NAD+ <=> Dihydrofolate + NADH + H+ (R00936, EC 1.5.1.3). Catalysed by dihydrofolate reductase: AOC03_05610. Alternatively: Tetrahydrofolate + NADP+ <=> Dihydrofolate + NADPH + H+ (R00939, EC 1.5.1.3). Catalysed by dihydrofolate reductase: AOC03_05610.

[Reaction sequence 46 (genes listed for only part of it)]
Step 1: CO2 + D-Ribulose 1,5-bisphosphate <=> 3-Phospho-D-glycerate. Reaction R00024. No gene is listed for this step.
Step 2: 3-Phospho-D-glycerate <=> 3-Phospho-D-glyceroyl phosphate. ATP + 3-Phospho-D-glycerate <=> ADP + 3-Phospho-D-glyceroyl phosphate (R01512, EC 2.7.2.3). Catalysed by phosphoglycerate kinase: AOC03_02855.
Step 3: 3-Phospho-D-glyceroyl phosphate <=> D-Glyceraldehyde 3-phosphate. D-Glyceraldehyde 3-phosphate + Orthophosphate + NAD+ <=> 3-Phospho-D-glyceroyl phosphate + NADH + H+ (R01061, EC 1.2.1.12). Catalysed by glyceraldehyde 3-phosphate dehydrogenase (phosphorylating): AOC03_09805, AOC03_10780.
Step 4: D-Glyceraldehyde 3-phosphate <=> Glycerone phosphate (R01015, EC 5.3.1.1). Catalysed by triosephosphate isomerase (TIM): AOC03_06760.
Step 5: D-Glyceraldehyde 3-phosphate + Glycerone phosphate <=> D-Fructose 1,6-bisphosphate. D-Fructose 1,6-bisphosphate <=> Glycerone phosphate + D-Glyceraldehyde 3-phosphate (R01068, EC 4.1.2.13). Catalysed by fructose-bisphosphate aldolase, class I: AOC03_06870; fructose-bisphosphate aldolase, class II: AOC03_02845.
Step 6: D-Fructose 1,6-bisphosphate <=> D-Fructose 6-phosphate. D-Fructose 1,6-bisphosphate + H2O <=> D-Fructose 6-phosphate + Orthophosphate (R00762, EC 3.1.3.11). Catalysed by fructose-1,6-bisphosphatase I: AOC03_03600.
Step 7: D-Fructose 6-phosphate + D-Glyceraldehyde 3-phosphate <=> D-Erythrose 4-phosphate + D-Xylulose 5-phosphate. Reaction R01067 (AOC03_09765), as in step 1 of reaction sequence 24.
Step 8: D-Erythrose 4-phosphate + Glycerone phosphate <=> Sedoheptulose 1,7-bisphosphate. Sedoheptulose 1,7-bisphosphate <=> Glycerone phosphate + D-Erythrose 4-phosphate (R01829, EC 4.1.2.13). Catalysed by fructose-bisphosphate aldolase, class I: AOC03_06870; fructose-bisphosphate aldolase, class II: AOC03_02845.
Step 9: From the product of step 7: D-Erythrose 4-phosphate + D-Fructose 6-phosphate <=> Sedoheptulose 7-phosphate + D-Glyceraldehyde 3-phosphate. Reaction R08575 (AOC03_00780), as in step 2 of reaction sequence 24.
Step 10: From the product of step 8: Sedoheptulose 1,7-bisphosphate <=> Sedoheptulose 7-phosphate. Reaction R01845. No gene is listed for this step.
Step 11: Sedoheptulose 7-phosphate + D-Glyceraldehyde 3-phosphate <=> D-Ribose 5-phosphate + D-Xylulose 5-phosphate. Reaction R01641 (AOC03_09765), as in step 3 of reaction sequence 24.
Step 12: D-Ribose 5-phosphate <=> D-Ribulose 5-phosphate. Reaction R01056 (AOC03_00275), as in step 5 of reaction sequence 24.
Step 13: From the product of step 11: D-Xylulose 5-phosphate <=> D-Ribulose 5-phosphate. Reaction R01529 (AOC03_04055), as in step 4 of reaction sequence 24.
Step 14: D-Ribulose 5-phosphate <=> D-Ribulose 1,5-bisphosphate. Reaction R01523. No gene is listed for this step.

[Reaction sequence 47 (genes listed for only part of it)]
Step 1: UDP-N-acetyl-alpha-D-glucosamine <=> UDP-3-O-(3-hydroxytetradecanoyl)-N-acetylglucosamine. (3R)-3-Hydroxytetradecanoyl-[acyl-carrier protein] + UDP-N-acetyl-alpha-D-glucosamine <=> Acyl-carrier protein + UDP-3-O-(3-hydroxytetradecanoyl)-N-acetylglucosamine (R04567, EC 2.3.1.129). Catalysed by UDP-N-acetylglucosamine acyltransferase: AOC03_10680.
Step 2: UDP-3-O-(3-hydroxytetradecanoyl)-N-acetylglucosamine <=> UDP-3-O-(3-hydroxytetradecanoyl)-D-glucosamine. UDP-3-O-(3-hydroxytetradecanoyl)-N-acetylglucosamine + H2O <=> UDP-3-O-(3-hydroxytetradecanoyl)-D-glucosamine + Acetate (R04587, EC 3.5.1.108). Catalysed by UDP-3-O-[3-hydroxymyristoyl] N-acetylglucosamine deacetylase: AOC03_04215.
Step 3: UDP-3-O-(3-hydroxytetradecanoyl)-D-glucosamine <=> UDP-2,3-bis(3-hydroxytetradecanoyl)glucosamine. UDP-3-O-(3-hydroxytetradecanoyl)-D-glucosamine + (3R)-3-Hydroxytetradecanoyl-[acyl-carrier protein] <=> UDP-2,3-bis(3-hydroxytetradecanoyl)glucosamine + Acyl-carrier protein (R04550, EC 2.3.1.191). Catalysed by UDP-3-O-[3-hydroxymyristoyl] glucosamine N-acyltransferase: AOC03_10670.
Step 4: UDP-2,3-bis(3-hydroxytetradecanoyl)glucosamine <=> Lipid X. UDP-2,3-bis(3-hydroxytetradecanoyl)glucosamine + H2O <=> UMP + Lipid X (R04549, EC 3.6.1.54). Catalysed by UDP-2,3-diacylglucosamine hydrolase: AOC03_02945.
Step 5: UDP-2,3-bis(3-hydroxytetradecanoyl)glucosamine + Lipid X <=> Lipid A disaccharide. UDP-2,3-bis(3-hydroxytetradecanoyl)glucosamine + Lipid X <=> UDP + Lipid A disaccharide (R04606, EC 2.4.1.182). Catalysed by lipid-A-disaccharide synthase: AOC03_00020.
Step 6: Lipid A disaccharide <=> 2,3,2'3'-Tetrakis(3-hydroxytetradecanoyl)-D-glucosaminyl-1,6-beta-D-glucosamine 1,4'-bisphosphate. ATP + Lipid A disaccharide <=> ADP + 2,3,2'3'-Tetrakis(3-hydroxytetradecanoyl)-D-glucosaminyl-1,6-beta-D-glucosamine 1,4'-bisphosphate (R04657, EC 2.7.1.130). Catalysed by tetraacyldisaccharide 4'-kinase: AOC03_11245.
Step 7: 2,3,2'3'-Tetrakis(3-hydroxytetradecanoyl)-D-glucosaminyl-1,6-beta-D-glucosamine 1,4'-bisphosphate <=> 3-Deoxy-D-manno-octulosonyl-lipid IV(A). 2,3,2'3'-Tetrakis(3-hydroxytetradecanoyl)-D-glucosaminyl-1,6-beta-D-glucosamine 1,4'-bisphosphate + CMP-3-deoxy-D-manno-octulosonate <=> 3-Deoxy-D-manno-octulosonyl-lipid IV(A) + CMP (R04658, EC 2.4.99.12). Catalysed by 3-deoxy-D-manno-octulosonic-acid transferase: AOC03_10535.
Step 8: 3-Deoxy-D-manno-octulosonyl-lipid IV(A) <=> KDO2-lipid IVA. 3-Deoxy-D-manno-octulosonyl-lipid IV(A) + CMP-3-deoxy-D-manno-octulosonate <=> KDO2-lipid IVA + CMP (R05074, EC 2.4.99.13). Catalysed by 3-deoxy-D-manno-octulosonic-acid transferase: AOC03_10535.
Step 9: KDO2-lipid IVA <=> Lauroyl-KDO2-lipid IV(A). Dodecanoyl-[acyl-carrier protein] + KDO2-lipid IVA <=> Lauroyl-KDO2-lipid IV(A) + Acyl-carrier protein (R05146, EC 2.3.1.241). Catalysed by Kdo2-lipid IVA lauroyltransferase/acyltransferase: AOC03_00685, AOC03_03025.
Step 10: Lauroyl-KDO2-lipid IV(A) <=> KDO2-lipid A. Reaction R05075. No gene is listed for this step.

[Reaction sequence 48 (genes listed for only part of it)]
Step 1: L-Aspartate <=> 4-Phospho-L-aspartate. Reaction R00480 (AOC03_11005), as in step 1 of reaction sequence 7.
Step 2: 4-Phospho-L-aspartate <=> L-Aspartate 4-semialdehyde. Reaction R02291 (AOC03_10700), as in step 2 of reaction sequence 7.
Step 3: L-Aspartate 4-semialdehyde <=> L-Homoserine. Reaction R01773 (AOC03_07865), as in step 3 of reaction sequence 19. Alternatively: Reaction R01775 (AOC03_07865), as in step 3 of reaction sequence 19.
Step 4: L-Homoserine <=> O-Succinyl-L-homoserine. Succinyl-CoA + L-Homoserine <=> CoA + O-Succinyl-L-homoserine (R01777, EC 2.3.1.46). Catalysed by homoserine O-acetyltransferase/O-succinyltransferase: AOC03_08500.
Step 5: O-Succinyl-L-homoserine <=> L-Cystathionine. Reaction R03260. No gene is listed for this step.
Step 6: From the product of step 3: L-Homoserine <=> O-Phospho-L-homoserine. Reaction R01771 (AOC03_01510, AOC03_05935), as in step 4 of reaction sequence 19.
Step 7: O-Phospho-L-homoserine <=> L-Cystathionine. Reaction R13363. No gene is listed for this step.
Step 8: L-Cystathionine <=> L-Homocysteine. L-Cystathionine + H2O <=> L-Homocysteine + Ammonia + Pyruvate (R01286, EC 4.4.1.13). Catalysed by cysteine-S-conjugate beta-lyase: AOC03_06495.
Step 9: L-Homocysteine <=> L-Methionine. 5-Methyltetrahydrofolate + L-Homocysteine <=> Tetrahydrofolate + L-Methionine (R00946, EC 2.1.1.13). Catalysed by 5-methyltetrahydrofolate--homocysteine methyltransferase: AOC03_08690. Alternatively: 5-Methyltetrahydropteroyltri-L-glutamate + L-Homocysteine <=> Tetrahydropteroyltri-L-glutamate + L-Methionine (R04405, EC 2.1.1.14). Catalysed by 5-methyltetrahydropteroyltriglutamate--homocysteine methyltransferase: AOC03_09125.

[Reaction sequence 49]
Step 1: Malonyl-[acyl-carrier protein] <=> Malonyl-[acp] methyl ester. S-Adenosyl-L-methionine + Malonyl-[acyl-carrier protein] <=> S-Adenosyl-L-homocysteine + Malonyl-[acp] methyl ester (R09543, EC 2.1.1.197). Catalysed by malonyl-CoA O-methyltransferase: AOC03_06345.
Step 2: Malonyl-[acp] methyl ester <=> 3-Ketoglutaryl-[acp] methyl ester. Malonyl-[acp] methyl ester + Malonyl-[acyl-carrier protein] <=> 3-Ketoglutaryl-[acp] methyl ester + CO2 + Acyl-carrier protein (R10115, EC 2.3.1.179, 2.3.1.41). Catalysed by 3-oxoacyl-[acyl-carrier-protein] synthase I: AOC03_05015; 3-oxoacyl-[acyl-carrier-protein] synthase II: AOC03_05395.
Step 3: 3-Ketoglutaryl-[acp] methyl ester <=> 3-Hydroxyglutaryl-[acp] methyl ester. 3-Ketoglutaryl-[acp] methyl ester + NADPH + H+ <=> 3-Hydroxyglutaryl-[acp] methyl ester + NADP+ (R10116, EC 1.1.1.100). Catalysed by 3-oxoacyl-[acyl-carrier protein] reductase: fabG, AOC03_04885, AOC03_12345.

Name of this pathway: Metabolic pathways - Psychrobacter urativorans
KEGG pathway pur01100
